SRR9220697.asm1 (Gibbons-Lab/2021_microbiome_course_data): Alanine and Aspartate Metabolism
Organism: an organism or community that the file does not name
8 reactions and 12 genes.
The model file names no subsystems; reactions are grouped by the subsystem or pathway that their identifiers have in BiGG, VMH, KEGG or MetaCyc, so a group may be only a fragment of its pathway.

- L-Alanine <-> D-Alanine in the cytosol. Alanine racemase (EC 5.1.1.1), encoded by k141_48_390 or k141_55_58. Rhea 20249, 20250; KEGG R00401; MetaNetX MNXR95693.
- 2-Oxoglutarate + L-Alanine <-> L-Glutamate + Pyruvate in the cytosol. L-alanine transaminase (EC 2.6.1.2), encoded by k141_11_9 or k141_22_95 or k141_31_91. Rhea 19453, 19454; KEGG R00258; MetaNetX MNXR95698.
- 2-Oxoglutarate + L-Aspartate <-> L-Glutamate + Oxaloacetate in the cytosol. Aspartate transaminase (EC 2.6.1.1), encoded by k141_11_9 or k141_22_95 or k141_23_12 or k141_31_91. Rhea 21824, 21825; KEGG R00355; MetaNetX MNXR96079.
- D-Aspartate <-> L-Aspartate in the cytosol. Aspartate racemase (EC 5.1.1.13), encoded by k141_28_89. Rhea 14973, 14974; KEGG R00491; MetaNetX MNXR96097.
- L-Aspartate + ATP + L-Glutamine + H2O -> AMP + L-Asparagine + L-Glutamate + H+ + Diphosphate in the cytosol. Asparagine synthase (glutamine-hydrolysing) (EC 6.3.5.4), encoded by k141_23_9 or k141_64_72. Rhea 12228, 12229; KEGG R00578; MetaNetX MNXR96059.
- L-Asparagine + H2O -> L-Aspartate + Ammonium in the cytosol. L-asparaginase (EC 3.5.1.1, 3.5.1.38, 3.5.5.4), encoded by k141_23_9 or k141_48_508 or k141_64_72. Rhea 21016, 21017; KEGG R00485; MetaNetX MNXR96056.
- L-Aspartate + ATP + Ammonium -> AMP + L-Asparagine + H+ + Diphosphate in the cytosol. Asparagine synthetase (EC 6.3.1.1, 6.3.5.4), encoded by k141_48_508 or k141_64_72. Rhea 11372, 11373; KEGG R00483; MetaNetX MNXR96060.
- L-Aspartate + H2O + O2 -> Hydrogen peroxide + Ammonium + Oxaloacetate in the cytosol. L-aspartate oxidase (EC 1.4.3.16, 1.4.3.2), encoded by k141_34_14 or k141_49_15. Rhea 19025, 19026; KEGG R00357; MetaNetX MNXR96088.

Genes: k141_48_390, k141_55_58, k141_11_9, k141_22_95, k141_31_91, k141_23_9, k141_48_508, k141_64_72, k141_34_14, k141_49_15, k141_28_89, k141_23_12